Cysteine Metabolism in an organism or community that the file does not name
Subsystem of CLasF17_M15 (abzuniga22/gem3), a genome-scale metabolic model of an organism or community that the file does not name. It holds 6 reactions and 6 genes.
The model file names no subsystems; reactions are grouped by the subsystem or pathway that their identifiers have in BiGG, VMH, KEGG or MetaCyc, so a group may be only a fragment of its pathway.

1. Serine O-acetyltransferase, EC 2.3.1.30
   Acetyl-CoA + L-Serine ⇌ CoA + O-Acetyl-L-serine  (_c)
   Genes: VBICanLib130745_0562

2. Cysteine synthase, EC 2.5.1.47, 2.5.1.65
   O-Acetyl-L-serine + Hydrogen sulfide → H+ + Acetate + L-Cysteine  (_c)

3. Alanyl aminopeptidase (cys-gly), EC 3.4.11.1, 3.4.11.2, 3.4.11.23
   H2O + Cys Gly → Glycine + L-Cysteine  (_c)
   Genes: VBICanLib130745_0301

4. L-cysteine sulfinic acid desulfurase, EC 4.1.1.12, 4.4.1.1
   2 H+ + 3-Sulfino-L-alanine → L-Alanine + Sulfur dioxide  (_c)
   Genes: VBICanLib130745_1043 or VBICanLib130745_1012

5. Phosphoadenylyl-sulfate reductase (glutaredoxin), EC 1.8.4.8
   Glutaredoxin (reduced) + 3'-Phosphoadenylyl sulfate → 2 H+ + Sulfite + Glutaredoxin (oxidized) + Adenosine 3',5'-bisphosphate  (_c)
   Genes: VBICanLib130745_0081

6. Sulfite reductase (NADPH2), EC 1.8.1.2
   3 NADPH + 5 H+ + Sulfite → 3 NADP+ + 3 H2O + Hydrogen sulfide  (_c)
   Genes: VBICanLib130745_0902